iYL1228 strain model KP9721: Purine Metabolism
Organism: Klebsiella pneumoniae strain KP9721
6 reactions and 9 genes.

- Adenine + H2O + H+ -> Hypoxanthine + Ammonium in the cytosol. Adenine deaminase (EC 3.5.4.2), encoded by ade.
- H2O + NAD+ + Xanthine -> H+ + NADH + Urate C5H4N4O3 in the cytosol. Xanthine dehydrogenase (EC 1.17.1.4), encoded by KPN_01661.
- 2 H2O + O2 + Urate C5H4N4O3 -> Allantoin + CO2 + Hydrogen peroxide in the cytosol. Uricase (EC 1.7.3.3), encoded by KPN_01663 and KPN_01666 and KPN_01665 and KPN_01788.
- Allantoin + H2O -> Allantoate + H+ in the cytosol. Allantoinase (EC 3.5.2.5), encoded by KPN_01787.
- Allantoate + 2 H2O + 2 H+ -> CO2 + 2 Ammonium + (-)-Ureidoglycolate in the cytosol. Allantoate amidohydrolase (EC 3.5.3.9), encoded by KPN_01761.
- H2O + 2 H+ + (-)-Ureidoglycolate -> CO2 + Glyoxylate + 2 Ammonium in the cytosol. Ureidoglycolate hydrolase (EC 3.5.1.116, 3.5.3.19), encoded by KPN_01762.